Reactions with no subsystem in an organism or community that the file does not name (part 362 of 494)
Subsystem of ME_matrix_GlcAer_WT (opencobra/cobratoolbox), a genome-scale metabolic model of an organism or community that the file does not name. It holds 61636 reactions.

- RNAP_70 + TU00354_DNA_act + 5 ATP C10H12N5O13P3 + 3 CTP C9H12N3O14P3 + 5 GTP C10H12N5O14P3 + 3 UTP C9H11N2O15P3 -> RpoD_mono_inact + 15 Diphosphate + transcr_ini_TU00354_cplx. tscr_ini_TU00354, no gene assigned.
- GreA_mono + GreB_mono + Mfd_mono + NusA_mono + NusG_mono + Rho_hexa + RpoZ_mono + transcr_ini_TU00354_cplx <-> transcr_elo_TU00354_cplx. tscr_elo_TU00354_ini_rho_dep, no gene assigned.
- 199 ATP C10H12N5O13P3 + 211 CTP C9H12N3O14P3 + 275 GTP C10H12N5O14P3 + 3 H2O + transcr_elo_TU00354_cplx + 233 UTP C9H11N2O15P3 -> GreA_mono_inact + GreB_mono_inact + Mfd_mono_inact + NusA_mono_inact + NusG_mono_inact + Rho_hexa_inact + RpoZ_mono_inact + TU00354_DNA_neu + TU00354_mRNA + 3 ADP C10H12N5O10P2 + 3 H+ + hRNAP_inact + 3 Phosphate + 915 Diphosphate. tscr_elo_term_TU00354_rho_dep, no gene assigned.
- RNase_III_dim + TU00354_mRNA <-> TU00354_mRNA_cleav_cplx. TU00354_cleavage_cplx, no gene assigned.
- TU00354_mRNA_cleav_cplx + 2 H2O -> RNase_III_dim_inact + b3981_mRNA + b3982_mRNA + GMP C10H12N5O8P + 2 H+. TU00354_cleavage, no gene assigned.
- b3981_mRNA -> b3981_mRNA_1. b3981_mRNA_CONV, no gene assigned.
- b3981_mRNA_1 + fmet_tRNA_met + H2O + rib_30_ini + rib_50 -> IF1_inact + IF2-GDP + IF3_inact + H+ + Phosphate + rib_ini_b3981_1. tl_ini_b3981_1_rib, no gene assigned.
- b3981_mRNA_1 + 3 fmet_tRNA_met + 3 H2O + 3 rib_30_ini + 3 rib_50 -> 3 IF1_inact + 3 IF2-GDP + 3 IF3_inact + 3 H+ + 3 Phosphate + rib_ini_b3981_3. tl_ini_b3981_3_rib, no gene assigned.
- b3981_mRNA_1 + 7 fmet_tRNA_met + 7 H2O + 7 rib_30_ini + 7 rib_50 -> 7 IF1_inact + 7 IF2-GDP + 7 IF3_inact + 7 H+ + 7 Phosphate + rib_ini_b3981_7. tl_ini_b3981_7_rib, no gene assigned.
- b3982_mRNA -> b3982_mRNA_1. b3982_mRNA_CONV, no gene assigned.
- b3982_mRNA_1 + 10 fmet_tRNA_met + 10 H2O + 10 rib_30_ini + 10 rib_50 -> 10 IF1_inact + 10 IF2-GDP + 10 IF3_inact + 10 H+ + 10 Phosphate + rib_ini_b3982_10. tl_ini_b3982_10_rib, no gene assigned.
- b3982_mRNA_1 + fmet_tRNA_met + H2O + rib_30_ini + rib_50 -> IF1_inact + IF2-GDP + IF3_inact + H+ + Phosphate + rib_ini_b3982_1. tl_ini_b3982_1_rib, no gene assigned.
- b3982_mRNA_1 + 5 fmet_tRNA_met + 5 H2O + 5 rib_30_ini + 5 rib_50 -> 5 IF1_inact + 5 IF2-GDP + 5 IF3_inact + 5 H+ + 5 Phosphate + rib_ini_b3982_5. tl_ini_b3982_5_rib, no gene assigned.
- TU00355_DNA_neu -> TU00355_DNA_act. TU00355_DNA_act_bind, no gene assigned.
- RNAP_70 + TU00355_DNA_act + 7 ATP C10H12N5O13P3 + 5 CTP C9H12N3O14P3 + 3 GTP C10H12N5O14P3 + UTP C9H11N2O15P3 -> RpoD_mono_inact + 15 Diphosphate + transcr_ini_TU00355_cplx. tscr_ini_TU00355, no gene assigned.
- GreA_mono + GreB_mono + Mfd_mono + NusA_mono + NusG_mono + Rho_hexa + RpoZ_mono + transcr_ini_TU00355_cplx <-> transcr_elo_TU00355_cplx. tscr_elo_TU00355_ini_rho_dep, no gene assigned.
- 710 ATP C10H12N5O13P3 + 830 CTP C9H12N3O14P3 + 981 GTP C10H12N5O14P3 + 3 H2O + transcr_elo_TU00355_cplx + 699 UTP C9H11N2O15P3 -> GreA_mono_inact + GreB_mono_inact + Mfd_mono_inact + NusA_mono_inact + NusG_mono_inact + Rho_hexa_inact + RpoZ_mono_inact + TU00355_DNA_neu + TU00355_mRNA + 3 ADP C10H12N5O10P2 + 3 H+ + hRNAP_inact + 3 Phosphate + 3217 Diphosphate. tscr_elo_term_TU00355_rho_dep, no gene assigned.
- RNase_III_dim + TU00355_mRNA <-> TU00355_mRNA_cleav_cplx. TU00355_cleavage_cplx, no gene assigned.
- TU00355_mRNA_cleav_cplx + H2O -> RNase_III_dim_inact + b3590_mRNA + b3591_mRNA + H+. TU00355_cleavage, no gene assigned.
- b3590_mRNA -> b3590_mRNA_1. b3590_mRNA_CONV, no gene assigned.
- b3590_mRNA_1 + 18 fmet_tRNA_met + 18 H2O + 18 rib_30_ini + 18 rib_50 -> 18 IF1_inact + 18 IF2-GDP + 18 IF3_inact + 18 H+ + 18 Phosphate + rib_ini_b3590_18. tl_ini_b3590_18_rib, no gene assigned.
- b3590_mRNA_1 + fmet_tRNA_met + H2O + rib_30_ini + rib_50 -> IF1_inact + IF2-GDP + IF3_inact + H+ + Phosphate + rib_ini_b3590_1. tl_ini_b3590_1_rib, no gene assigned.
- b3590_mRNA_1 + 36 fmet_tRNA_met + 36 H2O + 36 rib_30_ini + 36 rib_50 -> 36 IF1_inact + 36 IF2-GDP + 36 IF3_inact + 36 H+ + 36 Phosphate + rib_ini_b3590_36. tl_ini_b3590_36_rib, no gene assigned.
- b3591_mRNA -> b3591_mRNA_1. b3591_mRNA_CONV, no gene assigned.
- b3591_mRNA_1 + 13 fmet_tRNA_met + 13 H2O + 13 rib_30_ini + 13 rib_50 -> 13 IF1_inact + 13 IF2-GDP + 13 IF3_inact + 13 H+ + 13 Phosphate + rib_ini_b3591_13. tl_ini_b3591_13_rib, no gene assigned.
- b3591_mRNA_1 + fmet_tRNA_met + H2O + rib_30_ini + rib_50 -> IF1_inact + IF2-GDP + IF3_inact + H+ + Phosphate + rib_ini_b3591_1. tl_ini_b3591_1_rib, no gene assigned.
- b3591_mRNA_1 + 27 fmet_tRNA_met + 27 H2O + 27 rib_30_ini + 27 rib_50 -> 27 IF1_inact + 27 IF2-GDP + 27 IF3_inact + 27 H+ + 27 Phosphate + rib_ini_b3591_27. tl_ini_b3591_27_rib, no gene assigned.
- TU00356_DNA_neu -> TU00356_DNA_act. TU00356_DNA_act_bind, no gene assigned.
- RNAP_70 + TU00356_DNA_act + 5 ATP C10H12N5O13P3 + 4 CTP C9H12N3O14P3 + 4 GTP C10H12N5O14P3 + 3 UTP C9H11N2O15P3 -> RpoD_mono_inact + 15 Diphosphate + transcr_ini_TU00356_cplx. tscr_ini_TU00356, no gene assigned.
- GreA_mono + GreB_mono + Mfd_mono + NusA_mono + NusG_mono + Rho_hexa + RpoZ_mono + transcr_ini_TU00356_cplx <-> transcr_elo_TU00356_cplx. tscr_elo_TU00356_ini_rho_dep, no gene assigned.
- 859 ATP C10H12N5O13P3 + 920 CTP C9H12N3O14P3 + 1093 GTP C10H12N5O14P3 + 3 H2O + transcr_elo_TU00356_cplx + 793 UTP C9H11N2O15P3 -> GreA_mono_inact + GreB_mono_inact + Mfd_mono_inact + NusA_mono_inact + NusG_mono_inact + Rho_hexa_inact + RpoZ_mono_inact + TU00356_DNA_neu + TU00356_mRNA + 3 ADP C10H12N5O10P2 + 3 H+ + hRNAP_inact + 3 Phosphate + 3662 Diphosphate. tscr_elo_term_TU00356_rho_dep, no gene assigned.
- RNase_III_dim + TU00356_mRNA <-> TU00356_mRNA_cleav_cplx. TU00356_cleavage_cplx, no gene assigned.
- TU00356_mRNA_cleav_cplx + 122 H2O -> RNase_III_dim_inact + 33 AMP C10H12N5O7P + b1763_mRNA + b1764_mRNA + b1765_mRNA + 27 CMP C9H12N3O8P + 29 GMP C10H12N5O8P + 122 H+ + 31 UMP C9H11N2O9P. TU00356_cleavage, no gene assigned.
- b1763_mRNA -> b1763_mRNA_1. b1763_mRNA_CONV, no gene assigned.
- b1763_mRNA_1 + 19 fmet_tRNA_met + 19 H2O + 19 rib_30_ini + 19 rib_50 -> 19 IF1_inact + 19 IF2-GDP + 19 IF3_inact + 19 H+ + 19 Phosphate + rib_ini_b1763_19. tl_ini_b1763_19_rib, no gene assigned.
- b1763_mRNA_1 + fmet_tRNA_met + H2O + rib_30_ini + rib_50 -> IF1_inact + IF2-GDP + IF3_inact + H+ + Phosphate + rib_ini_b1763_1. tl_ini_b1763_1_rib, no gene assigned.
- b1763_mRNA_1 + 38 fmet_tRNA_met + 38 H2O + 38 rib_30_ini + 38 rib_50 -> 38 IF1_inact + 38 IF2-GDP + 38 IF3_inact + 38 H+ + 38 Phosphate + rib_ini_b1763_38. tl_ini_b1763_38_rib, no gene assigned.
- b1764_mRNA -> b1764_mRNA_1. b1764_mRNA_CONV, no gene assigned.
- b1764_mRNA_1 + 10 fmet_tRNA_met + 10 H2O + 10 rib_30_ini + 10 rib_50 -> 10 IF1_inact + 10 IF2-GDP + 10 IF3_inact + 10 H+ + 10 Phosphate + rib_ini_b1764_10. tl_ini_b1764_10_rib, no gene assigned.
- b1764_mRNA_1 + fmet_tRNA_met + H2O + rib_30_ini + rib_50 -> IF1_inact + IF2-GDP + IF3_inact + H+ + Phosphate + rib_ini_b1764_1. tl_ini_b1764_1_rib, no gene assigned.
- b1764_mRNA_1 + 20 fmet_tRNA_met + 20 H2O + 20 rib_30_ini + 20 rib_50 -> 20 IF1_inact + 20 IF2-GDP + 20 IF3_inact + 20 H+ + 20 Phosphate + rib_ini_b1764_20. tl_ini_b1764_20_rib, no gene assigned.
- b1765_mRNA -> b1765_mRNA_1. b1765_mRNA_CONV, no gene assigned.
- b1765_mRNA_1 + 10 fmet_tRNA_met + 10 H2O + 10 rib_30_ini + 10 rib_50 -> 10 IF1_inact + 10 IF2-GDP + 10 IF3_inact + 10 H+ + 10 Phosphate + rib_ini_b1765_10. tl_ini_b1765_10_rib, no gene assigned.
- b1765_mRNA_1 + fmet_tRNA_met + H2O + rib_30_ini + rib_50 -> IF1_inact + IF2-GDP + IF3_inact + H+ + Phosphate + rib_ini_b1765_1. tl_ini_b1765_1_rib, no gene assigned.
- b1765_mRNA_1 + 5 fmet_tRNA_met + 5 H2O + 5 rib_30_ini + 5 rib_50 -> 5 IF1_inact + 5 IF2-GDP + 5 IF3_inact + 5 H+ + 5 Phosphate + rib_ini_b1765_5. tl_ini_b1765_5_rib, no gene assigned.
- TU00357_DNA_neu -> TU00357_DNA_act. TU00357_DNA_act_bind, no gene assigned.
- RNAP_70 + TU00357_DNA_act + 5 ATP C10H12N5O13P3 + 4 CTP C9H12N3O14P3 + 2 GTP C10H12N5O14P3 + 5 UTP C9H11N2O15P3 -> RpoD_mono_inact + 15 Diphosphate + transcr_ini_TU00357_cplx. tscr_ini_TU00357, no gene assigned.
- GreA_mono + GreB_mono + Mfd_mono + NusA_mono + NusG_mono + Rho_hexa + RpoZ_mono + transcr_ini_TU00357_cplx <-> transcr_elo_TU00357_cplx. tscr_elo_TU00357_ini_rho_dep, no gene assigned.
- 582 ATP C10H12N5O13P3 + 570 CTP C9H12N3O14P3 + 653 GTP C10H12N5O14P3 + 3 H2O + transcr_elo_TU00357_cplx + 625 UTP C9H11N2O15P3 -> GreA_mono_inact + GreB_mono_inact + Mfd_mono_inact + NusA_mono_inact + NusG_mono_inact + Rho_hexa_inact + RpoZ_mono_inact + TU00357_DNA_neu + TU00357_mRNA + 3 ADP C10H12N5O10P2 + 3 H+ + hRNAP_inact + 3 Phosphate + 2427 Diphosphate. tscr_elo_term_TU00357_rho_dep, no gene assigned.
- RNase_III_dim + TU00357_mRNA <-> TU00357_mRNA_cleav_cplx. TU00357_cleavage_cplx, no gene assigned.
- TU00357_mRNA_cleav_cplx + 71 H2O -> RNase_III_dim_inact + 13 AMP C10H12N5O7P + b0907_mRNA + b0908_mRNA + 14 CMP C9H12N3O8P + 17 GMP C10H12N5O8P + 71 H+ + 26 UMP C9H11N2O9P. TU00357_cleavage, no gene assigned.
- b0907_mRNA -> b0907_mRNA_1. b0907_mRNA_CONV, no gene assigned.
- b0908_mRNA -> b0908_mRNA_1. b0908_mRNA_CONV, no gene assigned.
- b0908_mRNA_1 + 12 fmet_tRNA_met + 12 H2O + 12 rib_30_ini + 12 rib_50 -> 12 IF1_inact + 12 IF2-GDP + 12 IF3_inact + 12 H+ + 12 Phosphate + rib_ini_b0908_12. tl_ini_b0908_12_rib, no gene assigned.
- b0908_mRNA_1 + fmet_tRNA_met + H2O + rib_30_ini + rib_50 -> IF1_inact + IF2-GDP + IF3_inact + H+ + Phosphate + rib_ini_b0908_1. tl_ini_b0908_1_rib, no gene assigned.
- b0908_mRNA_1 + 25 fmet_tRNA_met + 25 H2O + 25 rib_30_ini + 25 rib_50 -> 25 IF1_inact + 25 IF2-GDP + 25 IF3_inact + 25 H+ + 25 Phosphate + rib_ini_b0908_25. tl_ini_b0908_25_rib, no gene assigned.
- TU00359_DNA_neu -> TU00359_DNA_act. TU00359_DNA_act_bind, no gene assigned.
- RNAP_70 + TU00359_DNA_act + 5 ATP C10H12N5O13P3 + 2 CTP C9H12N3O14P3 + 3 GTP C10H12N5O14P3 + 6 UTP C9H11N2O15P3 -> RpoD_mono_inact + 15 Diphosphate + transcr_ini_TU00359_cplx. tscr_ini_TU00359, no gene assigned.
- GreA_mono + GreB_mono + Mfd_mono + NusA_mono + NusG_mono + RpoZ_mono + transcr_ini_TU00359_cplx <-> transcr_elo_TU00359_cplx. tscr_elo_TU00359_ini, no gene assigned.
- 555 ATP C10H12N5O13P3 + 539 CTP C9H12N3O14P3 + 487 GTP C10H12N5O14P3 + transcr_elo_TU00359_cplx + 533 UTP C9H11N2O15P3 -> GreA_mono_inact + GreB_mono_inact + Mfd_mono_inact + NusA_mono_inact + NusG_mono_inact + RpoZ_mono_inact + TU00359_DNA_neu + TU00359_mRNA + hRNAP_inact + 2114 Diphosphate. tscr_elo_term_TU00359, no gene assigned.
- RNase_III_dim + TU00359_mRNA <-> TU00359_mRNA_cleav_cplx. TU00359_cleavage_cplx, no gene assigned.
- TU00359_mRNA_cleav_cplx + 122 H2O -> RNase_III_dim_inact + 33 AMP C10H12N5O7P + b0120_mRNA + b0121_mRNA + b0122_mRNA + 23 CMP C9H12N3O8P + 27 GMP C10H12N5O8P + 122 H+ + 37 UMP C9H11N2O9P. TU00359_cleavage, no gene assigned.
- b0120_mRNA -> b0120_mRNA_1. b0120_mRNA_CONV, no gene assigned.
- b0120_mRNA_1 + 15 fmet_tRNA_met + 15 H2O + 15 rib_30_ini + 15 rib_50 -> 15 IF1_inact + 15 IF2-GDP + 15 IF3_inact + 15 H+ + 15 Phosphate + rib_ini_b0120_15. tl_ini_b0120_15_rib, no gene assigned.
- b0120_mRNA_1 + fmet_tRNA_met + H2O + rib_30_ini + rib_50 -> IF1_inact + IF2-GDP + IF3_inact + H+ + Phosphate + rib_ini_b0120_1. tl_ini_b0120_1_rib, no gene assigned.
- b0120_mRNA_1 + 7 fmet_tRNA_met + 7 H2O + 7 rib_30_ini + 7 rib_50 -> 7 IF1_inact + 7 IF2-GDP + 7 IF3_inact + 7 H+ + 7 Phosphate + rib_ini_b0120_7. tl_ini_b0120_7_rib, no gene assigned.
- b0121_mRNA -> b0121_mRNA_1. b0121_mRNA_CONV, no gene assigned.
- b0121_mRNA_1 + 16 fmet_tRNA_met + 16 H2O + 16 rib_30_ini + 16 rib_50 -> 16 IF1_inact + 16 IF2-GDP + 16 IF3_inact + 16 H+ + 16 Phosphate + rib_ini_b0121_16. tl_ini_b0121_16_rib, no gene assigned.
- b0121_mRNA_1 + fmet_tRNA_met + H2O + rib_30_ini + rib_50 -> IF1_inact + IF2-GDP + IF3_inact + H+ + Phosphate + rib_ini_b0121_1. tl_ini_b0121_1_rib, no gene assigned.
- b0121_mRNA_1 + 8 fmet_tRNA_met + 8 H2O + 8 rib_30_ini + 8 rib_50 -> 8 IF1_inact + 8 IF2-GDP + 8 IF3_inact + 8 H+ + 8 Phosphate + rib_ini_b0121_8. tl_ini_b0121_8_rib, no gene assigned.
- b0122_mRNA -> b0122_mRNA_1. b0122_mRNA_CONV, no gene assigned.
- b0122_mRNA_1 + fmet_tRNA_met + H2O + rib_30_ini + rib_50 -> IF1_inact + IF2-GDP + IF3_inact + H+ + Phosphate + rib_ini_b0122_1. tl_ini_b0122_1_rib, no gene assigned.
- b0122_mRNA_1 + 3 fmet_tRNA_met + 3 H2O + 3 rib_30_ini + 3 rib_50 -> 3 IF1_inact + 3 IF2-GDP + 3 IF3_inact + 3 H+ + 3 Phosphate + rib_ini_b0122_3. tl_ini_b0122_3_rib, no gene assigned.
- b0122_mRNA_1 + 6 fmet_tRNA_met + 6 H2O + 6 rib_30_ini + 6 rib_50 -> 6 IF1_inact + 6 IF2-GDP + 6 IF3_inact + 6 H+ + 6 Phosphate + rib_ini_b0122_6. tl_ini_b0122_6_rib, no gene assigned.
- TU00360_DNA_neu -> TU00360_DNA_act. TU00360_DNA_act_bind, no gene assigned.
- RNAP_70 + TU00360_DNA_act + 10 ATP C10H12N5O13P3 + CTP C9H12N3O14P3 + GTP C10H12N5O14P3 + 4 UTP C9H11N2O15P3 -> RpoD_mono_inact + 15 Diphosphate + transcr_ini_TU00360_cplx. tscr_ini_TU00360, no gene assigned.
- GreA_mono + GreB_mono + Mfd_mono + NusA_mono + NusG_mono + Rho_hexa + RpoZ_mono + transcr_ini_TU00360_cplx <-> transcr_elo_TU00360_cplx. tscr_elo_TU00360_ini_rho_dep, no gene assigned.
- 816 ATP C10H12N5O13P3 + 831 CTP C9H12N3O14P3 + 919 GTP C10H12N5O14P3 + 3 H2O + transcr_elo_TU00360_cplx + 936 UTP C9H11N2O15P3 -> GreA_mono_inact + GreB_mono_inact + Mfd_mono_inact + NusA_mono_inact + NusG_mono_inact + Rho_hexa_inact + RpoZ_mono_inact + TU00360_DNA_neu + TU00360_mRNA + 3 ADP C10H12N5O10P2 + 3 H+ + hRNAP_inact + 3 Phosphate + 3499 Diphosphate. tscr_elo_term_TU00360_rho_dep, no gene assigned.
- RNase_III_dim + TU00360_mRNA <-> TU00360_mRNA_cleav_cplx. TU00360_cleavage_cplx, no gene assigned.
- TU00360_mRNA_cleav_cplx + H2O -> RNase_III_dim_inact + b0692_mRNA + b0693_mRNA + H+. TU00360_cleavage, no gene assigned.
- b0692_mRNA -> b0692_mRNA_1. b0692_mRNA_CONV, no gene assigned.
- b0692_mRNA_1 + 12 fmet_tRNA_met + 12 H2O + 12 rib_30_ini + 12 rib_50 -> 12 IF1_inact + 12 IF2-GDP + 12 IF3_inact + 12 H+ + 12 Phosphate + rib_ini_b0692_12. tl_ini_b0692_12_rib, no gene assigned.
- b0692_mRNA_1 + fmet_tRNA_met + H2O + rib_30_ini + rib_50 -> IF1_inact + IF2-GDP + IF3_inact + H+ + Phosphate + rib_ini_b0692_1. tl_ini_b0692_1_rib, no gene assigned.
- b0692_mRNA_1 + 25 fmet_tRNA_met + 25 H2O + 25 rib_30_ini + 25 rib_50 -> 25 IF1_inact + 25 IF2-GDP + 25 IF3_inact + 25 H+ + 25 Phosphate + rib_ini_b0692_25. tl_ini_b0692_25_rib, no gene assigned.
- b0693_mRNA -> b0693_mRNA_1. b0693_mRNA_CONV, no gene assigned.
- b0693_mRNA_1 + fmet_tRNA_met + H2O + rib_30_ini + rib_50 -> IF1_inact + IF2-GDP + IF3_inact + H+ + Phosphate + rib_ini_b0693_1. tl_ini_b0693_1_rib, no gene assigned.
- b0693_mRNA_1 + 21 fmet_tRNA_met + 21 H2O + 21 rib_30_ini + 21 rib_50 -> 21 IF1_inact + 21 IF2-GDP + 21 IF3_inact + 21 H+ + 21 Phosphate + rib_ini_b0693_21. tl_ini_b0693_21_rib, no gene assigned.
- b0693_mRNA_1 + 43 fmet_tRNA_met + 43 H2O + 43 rib_30_ini + 43 rib_50 -> 43 IF1_inact + 43 IF2-GDP + 43 IF3_inact + 43 H+ + 43 Phosphate + rib_ini_b0693_43. tl_ini_b0693_43_rib, no gene assigned.
- TU00362_DNA_neu -> TU00362_DNA_act. TU00362_DNA_act_bind, no gene assigned.
- RNAP_70 + TU00362_DNA_act + 9 ATP C10H12N5O13P3 + CTP C9H12N3O14P3 + 4 GTP C10H12N5O14P3 + 2 UTP C9H11N2O15P3 -> RpoD_mono_inact + 15 Diphosphate + transcr_ini_TU00362_cplx. tscr_ini_TU00362, no gene assigned.
- GreA_mono + GreB_mono + Mfd_mono + NusA_mono + NusG_mono + Rho_hexa + RpoZ_mono + transcr_ini_TU00362_cplx <-> transcr_elo_TU00362_cplx. tscr_elo_TU00362_ini_rho_dep, no gene assigned.
- 1011 ATP C10H12N5O13P3 + 1161 CTP C9H12N3O14P3 + 1189 GTP C10H12N5O14P3 + 3 H2O + transcr_elo_TU00362_cplx + 949 UTP C9H11N2O15P3 -> GreA_mono_inact + GreB_mono_inact + Mfd_mono_inact + NusA_mono_inact + NusG_mono_inact + Rho_hexa_inact + RpoZ_mono_inact + TU00362_DNA_neu + TU00362_mRNA + 3 ADP C10H12N5O10P2 + 3 H+ + hRNAP_inact + 3 Phosphate + 4307 Diphosphate. tscr_elo_term_TU00362_rho_dep, no gene assigned.
- RNase_III_dim + TU00362_mRNA <-> TU00362_mRNA_cleav_cplx. TU00362_cleavage_cplx, no gene assigned.
- TU00362_mRNA_cleav_cplx + 12 H2O -> RNase_III_dim_inact + 4 AMP C10H12N5O7P + b0049_mRNA + b0050_mRNA + b0051_mRNA + b0052_mRNA + b0053_mRNA + CMP C9H12N3O8P + 2 GMP C10H12N5O8P + 12 H+ + UMP C9H11N2O9P. TU00362_cleavage, no gene assigned.
- b0049_mRNA -> b0049_mRNA_1. b0049_mRNA_CONV, no gene assigned.
- b0050_mRNA -> b0050_mRNA_1. b0050_mRNA_CONV, no gene assigned.
- b0051_mRNA -> b0051_mRNA_1. b0051_mRNA_CONV, no gene assigned.
- b0052_mRNA -> b0052_mRNA_1. b0052_mRNA_CONV, no gene assigned.
- b0053_mRNA -> b0053_mRNA_1. b0053_mRNA_CONV, no gene assigned.
- TU00363_DNA_neu -> TU00363_DNA_act. TU00363_DNA_act_bind, no gene assigned.
- RNAP_70 + TU00363_DNA_act + 4 ATP C10H12N5O13P3 + 3 CTP C9H12N3O14P3 + 4 GTP C10H12N5O14P3 + 5 UTP C9H11N2O15P3 -> RpoD_mono_inact + 15 Diphosphate + transcr_ini_TU00363_cplx. tscr_ini_TU00363, no gene assigned.
- GreA_mono + GreB_mono + Mfd_mono + NusA_mono + NusG_mono + Rho_hexa + RpoZ_mono + transcr_ini_TU00363_cplx <-> transcr_elo_TU00363_cplx. tscr_elo_TU00363_ini_rho_dep, no gene assigned.
- 299 ATP C10H12N5O13P3 + 333 CTP C9H12N3O14P3 + 410 GTP C10H12N5O14P3 + 3 H2O + transcr_elo_TU00363_cplx + 327 UTP C9H11N2O15P3 -> GreA_mono_inact + GreB_mono_inact + Mfd_mono_inact + NusA_mono_inact + NusG_mono_inact + Rho_hexa_inact + RpoZ_mono_inact + TU00363_DNA_neu + TU00363_mRNA + 3 ADP C10H12N5O10P2 + 3 H+ + hRNAP_inact + 3 Phosphate + 1366 Diphosphate. tscr_elo_term_TU00363_rho_dep, no gene assigned.
- RNase_III_dim + TU00363_mRNA <-> TU00363_mRNA_cleav_cplx. TU00363_cleavage_cplx, no gene assigned.
- TU00363_mRNA_cleav_cplx + H2O -> RNase_III_dim_inact + b2743_mRNA + b2744_mRNA + H+. TU00363_cleavage, no gene assigned.
- b2743_mRNA -> b2743_mRNA_1. b2743_mRNA_CONV, no gene assigned.
- b2743_mRNA_1 + 12 fmet_tRNA_met + 12 H2O + 12 rib_30_ini + 12 rib_50 -> 12 IF1_inact + 12 IF2-GDP + 12 IF3_inact + 12 H+ + 12 Phosphate + rib_ini_b2743_12. tl_ini_b2743_12_rib, no gene assigned.
- b2743_mRNA_1 + fmet_tRNA_met + H2O + rib_30_ini + rib_50 -> IF1_inact + IF2-GDP + IF3_inact + H+ + Phosphate + rib_ini_b2743_1. tl_ini_b2743_1_rib, no gene assigned.
- b2743_mRNA_1 + 6 fmet_tRNA_met + 6 H2O + 6 rib_30_ini + 6 rib_50 -> 6 IF1_inact + 6 IF2-GDP + 6 IF3_inact + 6 H+ + 6 Phosphate + rib_ini_b2743_6. tl_ini_b2743_6_rib, no gene assigned.
- b2744_mRNA -> b2744_mRNA_1. b2744_mRNA_CONV, no gene assigned.
- b2744_mRNA_1 + 14 fmet_tRNA_met + 14 H2O + 14 rib_30_ini + 14 rib_50 -> 14 IF1_inact + 14 IF2-GDP + 14 IF3_inact + 14 H+ + 14 Phosphate + rib_ini_b2744_14. tl_ini_b2744_14_rib, no gene assigned.
- b2744_mRNA_1 + fmet_tRNA_met + H2O + rib_30_ini + rib_50 -> IF1_inact + IF2-GDP + IF3_inact + H+ + Phosphate + rib_ini_b2744_1. tl_ini_b2744_1_rib, no gene assigned.
- b2744_mRNA_1 + 7 fmet_tRNA_met + 7 H2O + 7 rib_30_ini + 7 rib_50 -> 7 IF1_inact + 7 IF2-GDP + 7 IF3_inact + 7 H+ + 7 Phosphate + rib_ini_b2744_7. tl_ini_b2744_7_rib, no gene assigned.
- TU00365_DNA_neu -> TU00365_DNA_act. TU00365_DNA_act_bind, no gene assigned.
- RNAP_70 + TU00365_DNA_act + 7 ATP C10H12N5O13P3 + 4 CTP C9H12N3O14P3 + 2 GTP C10H12N5O14P3 + 3 UTP C9H11N2O15P3 -> RpoD_mono_inact + 15 Diphosphate + transcr_ini_TU00365_cplx. tscr_ini_TU00365, no gene assigned.
- GreA_mono + GreB_mono + Mfd_mono + NusA_mono + NusG_mono + Rho_hexa + RpoZ_mono + transcr_ini_TU00365_cplx <-> transcr_elo_TU00365_cplx. tscr_elo_TU00365_ini_rho_dep, no gene assigned.
- 1201 ATP C10H12N5O13P3 + 1468 CTP C9H12N3O14P3 + 1565 GTP C10H12N5O14P3 + 3 H2O + transcr_elo_TU00365_cplx + 1118 UTP C9H11N2O15P3 -> GreA_mono_inact + GreB_mono_inact + Mfd_mono_inact + NusA_mono_inact + NusG_mono_inact + Rho_hexa_inact + RpoZ_mono_inact + TU00365_DNA_neu + TU00365_mRNA + 3 ADP C10H12N5O10P2 + 3 H+ + hRNAP_inact + 3 Phosphate + 5349 Diphosphate. tscr_elo_term_TU00365_rho_dep, no gene assigned.
- RNase_III_dim + TU00365_mRNA <-> TU00365_mRNA_cleav_cplx. TU00365_cleavage_cplx, no gene assigned.
- TU00365_mRNA_cleav_cplx + 6 H2O -> RNase_III_dim_inact + AMP C10H12N5O7P + b3990_mRNA + b3991_mRNA + b3992_mRNA + b3993_mRNA + b3994_mRNA + b4407_mRNA + 6 H+. TU00365_cleavage, no gene assigned.
- b3990_mRNA -> b3990_mRNA_1. b3990_mRNA_CONV, no gene assigned.
- b3990_mRNA_1 + 11 fmet_tRNA_met + 11 H2O + 11 rib_30_ini + 11 rib_50 -> 11 IF1_inact + 11 IF2-GDP + 11 IF3_inact + 11 H+ + 11 Phosphate + rib_ini_b3990_11. tl_ini_b3990_11_rib, no gene assigned.
- b3990_mRNA_1 + fmet_tRNA_met + H2O + rib_30_ini + rib_50 -> IF1_inact + IF2-GDP + IF3_inact + H+ + Phosphate + rib_ini_b3990_1. tl_ini_b3990_1_rib, no gene assigned.
- b3990_mRNA_1 + 22 fmet_tRNA_met + 22 H2O + 22 rib_30_ini + 22 rib_50 -> 22 IF1_inact + 22 IF2-GDP + 22 IF3_inact + 22 H+ + 22 Phosphate + rib_ini_b3990_22. tl_ini_b3990_22_rib, no gene assigned.
- b3991_mRNA -> b3991_mRNA_1. b3991_mRNA_CONV, no gene assigned.
- b3991_mRNA_1 + 15 fmet_tRNA_met + 15 H2O + 15 rib_30_ini + 15 rib_50 -> 15 IF1_inact + 15 IF2-GDP + 15 IF3_inact + 15 H+ + 15 Phosphate + rib_ini_b3991_15. tl_ini_b3991_15_rib, no gene assigned.
- b3991_mRNA_1 + fmet_tRNA_met + H2O + rib_30_ini + rib_50 -> IF1_inact + IF2-GDP + IF3_inact + H+ + Phosphate + rib_ini_b3991_1. tl_ini_b3991_1_rib, no gene assigned.
- b3991_mRNA_1 + 7 fmet_tRNA_met + 7 H2O + 7 rib_30_ini + 7 rib_50 -> 7 IF1_inact + 7 IF2-GDP + 7 IF3_inact + 7 H+ + 7 Phosphate + rib_ini_b3991_7. tl_ini_b3991_7_rib, no gene assigned.
- b3992_mRNA -> b3992_mRNA_1. b3992_mRNA_CONV, no gene assigned.
- b3992_mRNA_1 + 14 fmet_tRNA_met + 14 H2O + 14 rib_30_ini + 14 rib_50 -> 14 IF1_inact + 14 IF2-GDP + 14 IF3_inact + 14 H+ + 14 Phosphate + rib_ini_b3992_14. tl_ini_b3992_14_rib, no gene assigned.
- b3992_mRNA_1 + fmet_tRNA_met + H2O + rib_30_ini + rib_50 -> IF1_inact + IF2-GDP + IF3_inact + H+ + Phosphate + rib_ini_b3992_1. tl_ini_b3992_1_rib, no gene assigned.
- b3992_mRNA_1 + 7 fmet_tRNA_met + 7 H2O + 7 rib_30_ini + 7 rib_50 -> 7 IF1_inact + 7 IF2-GDP + 7 IF3_inact + 7 H+ + 7 Phosphate + rib_ini_b3992_7. tl_ini_b3992_7_rib, no gene assigned.
- b3993_mRNA -> b3993_mRNA_1. b3993_mRNA_CONV, no gene assigned.
- b3993_mRNA_1 + 12 fmet_tRNA_met + 12 H2O + 12 rib_30_ini + 12 rib_50 -> 12 IF1_inact + 12 IF2-GDP + 12 IF3_inact + 12 H+ + 12 Phosphate + rib_ini_b3993_12. tl_ini_b3993_12_rib, no gene assigned.
- b3993_mRNA_1 + fmet_tRNA_met + H2O + rib_30_ini + rib_50 -> IF1_inact + IF2-GDP + IF3_inact + H+ + Phosphate + rib_ini_b3993_1. tl_ini_b3993_1_rib, no gene assigned.
- b3993_mRNA_1 + 6 fmet_tRNA_met + 6 H2O + 6 rib_30_ini + 6 rib_50 -> 6 IF1_inact + 6 IF2-GDP + 6 IF3_inact + 6 H+ + 6 Phosphate + rib_ini_b3993_6. tl_ini_b3993_6_rib, no gene assigned.
- b3994_mRNA -> b3994_mRNA_1. b3994_mRNA_CONV, no gene assigned.
- b3994_mRNA_1 + 18 fmet_tRNA_met + 18 H2O + 18 rib_30_ini + 18 rib_50 -> 18 IF1_inact + 18 IF2-GDP + 18 IF3_inact + 18 H+ + 18 Phosphate + rib_ini_b3994_18. tl_ini_b3994_18_rib, no gene assigned.
- b3994_mRNA_1 + fmet_tRNA_met + H2O + rib_30_ini + rib_50 -> IF1_inact + IF2-GDP + IF3_inact + H+ + Phosphate + rib_ini_b3994_1. tl_ini_b3994_1_rib, no gene assigned.
- b3994_mRNA_1 + 37 fmet_tRNA_met + 37 H2O + 37 rib_30_ini + 37 rib_50 -> 37 IF1_inact + 37 IF2-GDP + 37 IF3_inact + 37 H+ + 37 Phosphate + rib_ini_b3994_37. tl_ini_b3994_37_rib, no gene assigned.
- b4407_mRNA -> b4407_mRNA_1. b4407_mRNA_CONV, no gene assigned.
- b4407_mRNA_1 + fmet_tRNA_met + H2O + rib_30_ini + rib_50 -> IF1_inact + IF2-GDP + IF3_inact + H+ + Phosphate + rib_ini_b4407_1. tl_ini_b4407_1_rib, no gene assigned.
- b4407_mRNA_1 + 3 fmet_tRNA_met + 3 H2O + 3 rib_30_ini + 3 rib_50 -> 3 IF1_inact + 3 IF2-GDP + 3 IF3_inact + 3 H+ + 3 Phosphate + rib_ini_b4407_3. tl_ini_b4407_3_rib, no gene assigned.
- TU00366_DNA_neu -> TU00366_DNA_act. TU00366_DNA_act_bind, no gene assigned.
- RNAP_70 + TU00366_DNA_act + 4 ATP C10H12N5O13P3 + 4 CTP C9H12N3O14P3 + 2 GTP C10H12N5O14P3 + 6 UTP C9H11N2O15P3 -> RpoD_mono_inact + 15 Diphosphate + transcr_ini_TU00366_cplx. tscr_ini_TU00366, no gene assigned.
- GreA_mono + GreB_mono + Mfd_mono + NusA_mono + NusG_mono + RpoZ_mono + transcr_ini_TU00366_cplx <-> transcr_elo_TU00366_cplx. tscr_elo_TU00366_ini, no gene assigned.
- 880 ATP C10H12N5O13P3 + 730 CTP C9H12N3O14P3 + 816 GTP C10H12N5O14P3 + transcr_elo_TU00366_cplx + 736 UTP C9H11N2O15P3 -> GreA_mono_inact + GreB_mono_inact + Mfd_mono_inact + NusA_mono_inact + NusG_mono_inact + RpoZ_mono_inact + TU00366_DNA_neu + TU00366_mRNA + hRNAP_inact + 3162 Diphosphate. tscr_elo_term_TU00366, no gene assigned.
- RNase_III_dim + TU00366_mRNA <-> TU00366_mRNA_cleav_cplx. TU00366_cleavage_cplx, no gene assigned.
- TU00366_mRNA_cleav_cplx + 154 H2O -> RNase_III_dim_inact + 38 AMP C10H12N5O7P + b1716_mRNA + b1717_mRNA + b1718_mRNA + b1719_mRNA + 26 CMP C9H12N3O8P + 35 GMP C10H12N5O8P + 154 H+ + 52 UMP C9H11N2O9P. TU00366_cleavage, no gene assigned.
- b1716_mRNA -> b1716_mRNA_1. b1716_mRNA_CONV, no gene assigned.
- b1717_mRNA -> b1717_mRNA_1. b1717_mRNA_CONV, no gene assigned.
- b1717_mRNA_1 + fmet_tRNA_met + H2O + rib_30_ini + rib_50 -> IF1_inact + IF2-GDP + IF3_inact + H+ + Phosphate + rib_ini_b1717_1. tl_ini_b1717_1_rib, no gene assigned.
- b1717_mRNA_1 + 3 fmet_tRNA_met + 3 H2O + 3 rib_30_ini + 3 rib_50 -> 3 IF1_inact + 3 IF2-GDP + 3 IF3_inact + 3 H+ + 3 Phosphate + rib_ini_b1717_3. tl_ini_b1717_3_rib, no gene assigned.
- b1718_mRNA -> b1718_mRNA_1. b1718_mRNA_CONV, no gene assigned.
- b1719_mRNA -> b1719_mRNA_1. b1719_mRNA_CONV, no gene assigned.
- b1719_mRNA_1 + 18 fmet_tRNA_met + 18 H2O + 18 rib_30_ini + 18 rib_50 -> 18 IF1_inact + 18 IF2-GDP + 18 IF3_inact + 18 H+ + 18 Phosphate + rib_ini_b1719_18. tl_ini_b1719_18_rib, no gene assigned.
- b1719_mRNA_1 + fmet_tRNA_met + H2O + rib_30_ini + rib_50 -> IF1_inact + IF2-GDP + IF3_inact + H+ + Phosphate + rib_ini_b1719_1. tl_ini_b1719_1_rib, no gene assigned.
- b1719_mRNA_1 + 37 fmet_tRNA_met + 37 H2O + 37 rib_30_ini + 37 rib_50 -> 37 IF1_inact + 37 IF2-GDP + 37 IF3_inact + 37 H+ + 37 Phosphate + rib_ini_b1719_37. tl_ini_b1719_37_rib, no gene assigned.
- TU00368_DNA_neu -> TU00368_DNA_act. TU00368_DNA_act_bind, no gene assigned.
- RNAP_70 + TU00368_DNA_act + 7 ATP C10H12N5O13P3 + CTP C9H12N3O14P3 + 5 GTP C10H12N5O14P3 + 3 UTP C9H11N2O15P3 -> RpoD_mono_inact + 15 Diphosphate + transcr_ini_TU00368_cplx. tscr_ini_TU00368, no gene assigned.
- GreA_mono + GreB_mono + Mfd_mono + NusA_mono + NusG_mono + Rho_hexa + RpoZ_mono + transcr_ini_TU00368_cplx <-> transcr_elo_TU00368_cplx. tscr_elo_TU00368_ini_rho_dep, no gene assigned.
- 384 ATP C10H12N5O13P3 + 403 CTP C9H12N3O14P3 + 408 GTP C10H12N5O14P3 + 3 H2O + transcr_elo_TU00368_cplx + 306 UTP C9H11N2O15P3 -> GreA_mono_inact + GreB_mono_inact + Mfd_mono_inact + NusA_mono_inact + NusG_mono_inact + Rho_hexa_inact + RpoZ_mono_inact + TU00368_DNA_neu + TU00368_mRNA + 3 ADP C10H12N5O10P2 + 3 H+ + hRNAP_inact + 3 Phosphate + 1498 Diphosphate. tscr_elo_term_TU00368_rho_dep, no gene assigned.
- RNase_III_dim + TU00368_mRNA <-> TU00368_mRNA_cleav_cplx. TU00368_cleavage_cplx, no gene assigned.
- TU00368_mRNA_cleav_cplx + H2O -> RNase_III_dim_inact + b3061_mRNA + b3062_mRNA + H+. TU00368_cleavage, no gene assigned.
- b3061_mRNA -> b3061_mRNA_1. b3061_mRNA_CONV, no gene assigned.
- b3061_mRNA_1 + 17 fmet_tRNA_met + 17 H2O + 17 rib_30_ini + 17 rib_50 -> 17 IF1_inact + 17 IF2-GDP + 17 IF3_inact + 17 H+ + 17 Phosphate + rib_ini_b3061_17. tl_ini_b3061_17_rib, no gene assigned.
- b3061_mRNA_1 + fmet_tRNA_met + H2O + rib_30_ini + rib_50 -> IF1_inact + IF2-GDP + IF3_inact + H+ + Phosphate + rib_ini_b3061_1. tl_ini_b3061_1_rib, no gene assigned.
- b3061_mRNA_1 + 8 fmet_tRNA_met + 8 H2O + 8 rib_30_ini + 8 rib_50 -> 8 IF1_inact + 8 IF2-GDP + 8 IF3_inact + 8 H+ + 8 Phosphate + rib_ini_b3061_8. tl_ini_b3061_8_rib, no gene assigned.
- b3062_mRNA -> b3062_mRNA_1. b3062_mRNA_CONV, no gene assigned.
- b3062_mRNA_1 + 11 fmet_tRNA_met + 11 H2O + 11 rib_30_ini + 11 rib_50 -> 11 IF1_inact + 11 IF2-GDP + 11 IF3_inact + 11 H+ + 11 Phosphate + rib_ini_b3062_11. tl_ini_b3062_11_rib, no gene assigned.
- b3062_mRNA_1 + fmet_tRNA_met + H2O + rib_30_ini + rib_50 -> IF1_inact + IF2-GDP + IF3_inact + H+ + Phosphate + rib_ini_b3062_1. tl_ini_b3062_1_rib, no gene assigned.
- b3062_mRNA_1 + 5 fmet_tRNA_met + 5 H2O + 5 rib_30_ini + 5 rib_50 -> 5 IF1_inact + 5 IF2-GDP + 5 IF3_inact + 5 H+ + 5 Phosphate + rib_ini_b3062_5. tl_ini_b3062_5_rib, no gene assigned.
- TU00370_DNA_neu -> TU00370_DNA_act. TU00370_DNA_act_bind, no gene assigned.
- RNAP_70 + TU00370_DNA_act + 4 ATP C10H12N5O13P3 + 4 CTP C9H12N3O14P3 + 3 GTP C10H12N5O14P3 + 5 UTP C9H11N2O15P3 -> RpoD_mono_inact + 15 Diphosphate + transcr_ini_TU00370_cplx. tscr_ini_TU00370, no gene assigned.
- GreA_mono + GreB_mono + Mfd_mono + NusA_mono + NusG_mono + Rho_hexa + RpoZ_mono + transcr_ini_TU00370_cplx <-> transcr_elo_TU00370_cplx. tscr_elo_TU00370_ini_rho_dep, no gene assigned.
- 299 ATP C10H12N5O13P3 + 320 CTP C9H12N3O14P3 + 378 GTP C10H12N5O14P3 + 3 H2O + transcr_elo_TU00370_cplx + 305 UTP C9H11N2O15P3 -> GreA_mono_inact + GreB_mono_inact + Mfd_mono_inact + NusA_mono_inact + NusG_mono_inact + Rho_hexa_inact + RpoZ_mono_inact + TU00370_DNA_neu + TU00370_mRNA + 3 ADP C10H12N5O10P2 + 3 H+ + hRNAP_inact + 3 Phosphate + 1299 Diphosphate. tscr_elo_term_TU00370_rho_dep, no gene assigned.
- RNase_III_dim + TU00370_mRNA <-> TU00370_mRNA_cleav_cplx. TU00370_cleavage_cplx, no gene assigned.
- TU00370_mRNA_cleav_cplx + 92 H2O -> RNase_III_dim_inact + 26 AMP C10H12N5O7P + b2065_mRNA + b2066_mRNA + 15 CMP C9H12N3O8P + 26 GMP C10H12N5O8P + 92 H+ + 24 UMP C9H11N2O9P. TU00370_cleavage, no gene assigned.
- b2065_mRNA -> b2065_mRNA_1. b2065_mRNA_CONV, no gene assigned.
- b2065_mRNA_1 + 11 fmet_tRNA_met + 11 H2O + 11 rib_30_ini + 11 rib_50 -> 11 IF1_inact + 11 IF2-GDP + 11 IF3_inact + 11 H+ + 11 Phosphate + rib_ini_b2065_11. tl_ini_b2065_11_rib, no gene assigned.
- b2065_mRNA_1 + fmet_tRNA_met + H2O + rib_30_ini + rib_50 -> IF1_inact + IF2-GDP + IF3_inact + H+ + Phosphate + rib_ini_b2065_1. tl_ini_b2065_1_rib, no gene assigned.
- b2065_mRNA_1 + 5 fmet_tRNA_met + 5 H2O + 5 rib_30_ini + 5 rib_50 -> 5 IF1_inact + 5 IF2-GDP + 5 IF3_inact + 5 H+ + 5 Phosphate + rib_ini_b2065_5. tl_ini_b2065_5_rib, no gene assigned.
- b2066_mRNA -> b2066_mRNA_1. b2066_mRNA_CONV, no gene assigned.
- b2066_mRNA_1 + 12 fmet_tRNA_met + 12 H2O + 12 rib_30_ini + 12 rib_50 -> 12 IF1_inact + 12 IF2-GDP + 12 IF3_inact + 12 H+ + 12 Phosphate + rib_ini_b2066_12. tl_ini_b2066_12_rib, no gene assigned.
- b2066_mRNA_1 + fmet_tRNA_met + H2O + rib_30_ini + rib_50 -> IF1_inact + IF2-GDP + IF3_inact + H+ + Phosphate + rib_ini_b2066_1. tl_ini_b2066_1_rib, no gene assigned.
- b2066_mRNA_1 + 6 fmet_tRNA_met + 6 H2O + 6 rib_30_ini + 6 rib_50 -> 6 IF1_inact + 6 IF2-GDP + 6 IF3_inact + 6 H+ + 6 Phosphate + rib_ini_b2066_6. tl_ini_b2066_6_rib, no gene assigned.
- TU00372_DNA_neu -> TU00372_DNA_act. TU00372_DNA_act_bind, no gene assigned.
- RNAP_70 + TU00372_DNA_act + 8 ATP C10H12N5O13P3 + 3 CTP C9H12N3O14P3 + 2 GTP C10H12N5O14P3 + 3 UTP C9H11N2O15P3 -> RpoD_mono_inact + 15 Diphosphate + transcr_ini_TU00372_cplx. tscr_ini_TU00372, no gene assigned.
- GreA_mono + GreB_mono + Mfd_mono + NusA_mono + NusG_mono + Rho_hexa + RpoZ_mono + transcr_ini_TU00372_cplx <-> transcr_elo_TU00372_cplx. tscr_elo_TU00372_ini_rho_dep, no gene assigned.
- 342 ATP C10H12N5O13P3 + 358 CTP C9H12N3O14P3 + 392 GTP C10H12N5O14P3 + 3 H2O + transcr_elo_TU00372_cplx + 347 UTP C9H11N2O15P3 -> GreA_mono_inact + GreB_mono_inact + Mfd_mono_inact + NusA_mono_inact + NusG_mono_inact + Rho_hexa_inact + RpoZ_mono_inact + TU00372_DNA_neu + 3 ADP C10H12N5O10P2 + b1521_mRNA + 3 H+ + hRNAP_inact + 3 Phosphate + 1436 Diphosphate. tscr_elo_term_TU00372_rho_dep, no gene assigned.
- b1521_mRNA -> b1521_mRNA_1. b1521_mRNA_CONV, no gene assigned.
- b1521_mRNA_1 + 14 fmet_tRNA_met + 14 H2O + 14 rib_30_ini + 14 rib_50 -> 14 IF1_inact + 14 IF2-GDP + 14 IF3_inact + 14 H+ + 14 Phosphate + rib_ini_b1521_14. tl_ini_b1521_14_rib, no gene assigned.
- b1521_mRNA_1 + fmet_tRNA_met + H2O + rib_30_ini + rib_50 -> IF1_inact + IF2-GDP + IF3_inact + H+ + Phosphate + rib_ini_b1521_1. tl_ini_b1521_1_rib, no gene assigned.
- b1521_mRNA_1 + 28 fmet_tRNA_met + 28 H2O + 28 rib_30_ini + 28 rib_50 -> 28 IF1_inact + 28 IF2-GDP + 28 IF3_inact + 28 H+ + 28 Phosphate + rib_ini_b1521_28. tl_ini_b1521_28_rib, no gene assigned.
- TU00373_DNA_neu -> TU00373_DNA_act. TU00373_DNA_act_bind, no gene assigned.
- RNAP_70 + TU00373_DNA_act + 8 ATP C10H12N5O13P3 + 2 CTP C9H12N3O14P3 + 4 GTP C10H12N5O14P3 + 2 UTP C9H11N2O15P3 -> RpoD_mono_inact + 15 Diphosphate + transcr_ini_TU00373_cplx. tscr_ini_TU00373, no gene assigned.
- GreA_mono + GreB_mono + Mfd_mono + NusA_mono + NusG_mono + Rho_hexa + RpoZ_mono + transcr_ini_TU00373_cplx <-> transcr_elo_TU00373_cplx. tscr_elo_TU00373_ini_rho_dep, no gene assigned.
- 1030 ATP C10H12N5O13P3 + 1080 CTP C9H12N3O14P3 + 1158 GTP C10H12N5O14P3 + 3 H2O + transcr_elo_TU00373_cplx + 902 UTP C9H11N2O15P3 -> GreA_mono_inact + GreB_mono_inact + Mfd_mono_inact + NusA_mono_inact + NusG_mono_inact + Rho_hexa_inact + RpoZ_mono_inact + TU00373_DNA_neu + TU00373_mRNA + 3 ADP C10H12N5O10P2 + 3 H+ + hRNAP_inact + 3 Phosphate + 4167 Diphosphate. tscr_elo_term_TU00373_rho_dep, no gene assigned.
- RNase_III_dim + TU00373_mRNA <-> TU00373_mRNA_cleav_cplx. TU00373_cleavage_cplx, no gene assigned.
- TU00373_mRNA_cleav_cplx + 206 H2O -> RNase_III_dim_inact + 65 AMP C10H12N5O7P + b0419_mRNA + b0420_mRNA + b0421_mRNA + b0422_mRNA + 44 CMP C9H12N3O8P + 50 GMP C10H12N5O8P + 206 H+ + 44 UMP C9H11N2O9P. TU00373_cleavage, no gene assigned.
- b0419_mRNA -> b0419_mRNA_1. b0419_mRNA_CONV, no gene assigned.
- b0419_mRNA_1 + 19 fmet_tRNA_met + 19 H2O + 19 rib_30_ini + 19 rib_50 -> 19 IF1_inact + 19 IF2-GDP + 19 IF3_inact + 19 H+ + 19 Phosphate + rib_ini_b0419_19. tl_ini_b0419_19_rib, no gene assigned.
- b0419_mRNA_1 + fmet_tRNA_met + H2O + rib_30_ini + rib_50 -> IF1_inact + IF2-GDP + IF3_inact + H+ + Phosphate + rib_ini_b0419_1. tl_ini_b0419_1_rib, no gene assigned.
- b0419_mRNA_1 + 9 fmet_tRNA_met + 9 H2O + 9 rib_30_ini + 9 rib_50 -> 9 IF1_inact + 9 IF2-GDP + 9 IF3_inact + 9 H+ + 9 Phosphate + rib_ini_b0419_9. tl_ini_b0419_9_rib, no gene assigned.
- b0420_mRNA -> b0420_mRNA_1. b0420_mRNA_CONV, no gene assigned.
- b0420_mRNA_1 + 18 fmet_tRNA_met + 18 H2O + 18 rib_30_ini + 18 rib_50 -> 18 IF1_inact + 18 IF2-GDP + 18 IF3_inact + 18 H+ + 18 Phosphate + rib_ini_b0420_18. tl_ini_b0420_18_rib, no gene assigned.
- b0420_mRNA_1 + fmet_tRNA_met + H2O + rib_30_ini + rib_50 -> IF1_inact + IF2-GDP + IF3_inact + H+ + Phosphate + rib_ini_b0420_1. tl_ini_b0420_1_rib, no gene assigned.
- b0420_mRNA_1 + 36 fmet_tRNA_met + 36 H2O + 36 rib_30_ini + 36 rib_50 -> 36 IF1_inact + 36 IF2-GDP + 36 IF3_inact + 36 H+ + 36 Phosphate + rib_ini_b0420_36. tl_ini_b0420_36_rib, no gene assigned.
- b0421_mRNA -> b0421_mRNA_1. b0421_mRNA_CONV, no gene assigned.
- b0421_mRNA_1 + 17 fmet_tRNA_met + 17 H2O + 17 rib_30_ini + 17 rib_50 -> 17 IF1_inact + 17 IF2-GDP + 17 IF3_inact + 17 H+ + 17 Phosphate + rib_ini_b0421_17. tl_ini_b0421_17_rib, no gene assigned.
- b0421_mRNA_1 + fmet_tRNA_met + H2O + rib_30_ini + rib_50 -> IF1_inact + IF2-GDP + IF3_inact + H+ + Phosphate + rib_ini_b0421_1. tl_ini_b0421_1_rib, no gene assigned.
- b0421_mRNA_1 + 8 fmet_tRNA_met + 8 H2O + 8 rib_30_ini + 8 rib_50 -> 8 IF1_inact + 8 IF2-GDP + 8 IF3_inact + 8 H+ + 8 Phosphate + rib_ini_b0421_8. tl_ini_b0421_8_rib, no gene assigned.
- b0422_mRNA -> b0422_mRNA_1. b0422_mRNA_CONV, no gene assigned.
- b0422_mRNA_1 + fmet_tRNA_met + H2O + rib_30_ini + rib_50 -> IF1_inact + IF2-GDP + IF3_inact + H+ + Phosphate + rib_ini_b0422_1. tl_ini_b0422_1_rib, no gene assigned.
- b0422_mRNA_1 + 2 fmet_tRNA_met + 2 H2O + 2 rib_30_ini + 2 rib_50 -> 2 IF1_inact + 2 IF2-GDP + 2 IF3_inact + 2 H+ + 2 Phosphate + rib_ini_b0422_2. tl_ini_b0422_2_rib, no gene assigned.
- b0422_mRNA_1 + 4 fmet_tRNA_met + 4 H2O + 4 rib_30_ini + 4 rib_50 -> 4 IF1_inact + 4 IF2-GDP + 4 IF3_inact + 4 H+ + 4 Phosphate + rib_ini_b0422_4. tl_ini_b0422_4_rib, no gene assigned.
- TU00374_DNA_neu -> TU00374_DNA_act. TU00374_DNA_act_bind, no gene assigned.
- RNAP_70 + TU00374_DNA_act + 11 ATP C10H12N5O13P3 + CTP C9H12N3O14P3 + 2 GTP C10H12N5O14P3 + 2 UTP C9H11N2O15P3 -> RpoD_mono_inact + 15 Diphosphate + transcr_ini_TU00374_cplx. tscr_ini_TU00374, no gene assigned.
- GreA_mono + GreB_mono + Mfd_mono + NusA_mono + NusG_mono + Rho_hexa + RpoZ_mono + transcr_ini_TU00374_cplx <-> transcr_elo_TU00374_cplx. tscr_elo_TU00374_ini_rho_dep, no gene assigned.
- 1315 ATP C10H12N5O13P3 + 1164 CTP C9H12N3O14P3 + 1272 GTP C10H12N5O14P3 + 3 H2O + transcr_elo_TU00374_cplx + 1263 UTP C9H11N2O15P3 -> GreA_mono_inact + GreB_mono_inact + Mfd_mono_inact + NusA_mono_inact + NusG_mono_inact + Rho_hexa_inact + RpoZ_mono_inact + TU00374_DNA_neu + TU00374_mRNA + 3 ADP C10H12N5O10P2 + 3 H+ + hRNAP_inact + 3 Phosphate + 5011 Diphosphate. tscr_elo_term_TU00374_rho_dep, no gene assigned.
- RNase_III_dim + TU00374_mRNA <-> TU00374_mRNA_cleav_cplx. TU00374_cleavage_cplx, no gene assigned.
- TU00374_mRNA_cleav_cplx + 157 H2O -> RNase_III_dim_inact + 34 AMP C10H12N5O7P + b3566_mRNA + b3567_mRNA + b3568_mRNA + b3569_v1_mRNA + 31 CMP C9H12N3O8P + 43 GMP C10H12N5O8P + 157 H+ + 46 UMP C9H11N2O9P. TU00374_cleavage, no gene assigned.
- b3566_mRNA -> b3566_mRNA_1. b3566_mRNA_CONV, no gene assigned.
- b3566_mRNA_1 + 19 fmet_tRNA_met + 19 H2O + 19 rib_30_ini + 19 rib_50 -> 19 IF1_inact + 19 IF2-GDP + 19 IF3_inact + 19 H+ + 19 Phosphate + rib_ini_b3566_19. tl_ini_b3566_19_rib, no gene assigned.
- b3566_mRNA_1 + fmet_tRNA_met + H2O + rib_30_ini + rib_50 -> IF1_inact + IF2-GDP + IF3_inact + H+ + Phosphate + rib_ini_b3566_1. tl_ini_b3566_1_rib, no gene assigned.
- b3566_mRNA_1 + 9 fmet_tRNA_met + 9 H2O + 9 rib_30_ini + 9 rib_50 -> 9 IF1_inact + 9 IF2-GDP + 9 IF3_inact + 9 H+ + 9 Phosphate + rib_ini_b3566_9. tl_ini_b3566_9_rib, no gene assigned.
- b3567_mRNA -> b3567_mRNA_1. b3567_mRNA_CONV, no gene assigned.